A KEGG organism pathway
Organism: Duncaniella sp. C9 (Prokaryotes > Bacteria > Bacteroidota > Duncaniella)
Genes are placed on KEGG's reference pathway by orthology. The organism may not use every step.
Only part of this genome's gene assignments is listed here.

[Reactions]
- 3-Dehydrosphinganine => Oxidized ceramide. 3-Dehydrosphinganine + Acyl-CoA <=> Oxidized ceramide + CoA (R13552, EC 2.3.1.-). Catalysed by bacterial ceramide synthase: E7745_02855.
- Lactosylceramide => Glucosylceramide. Lactosylceramide + H2O <=> Glucosylceramide + D-Galactose (R03355, EC 3.2.1.23). Catalysed by beta-galactosidase: E7745_11635.

The pathway described above: Sphingolipid metabolism - Duncaniella sp. C9
KEGG pathway duq00600
Class: Metabolism > Lipid metabolism
